Folate Biosynthesis in Aquifex aeolicus VF5
Subsystem of Aquifex aeolicus VF5 SEED model (Fxe/biomodels), a genome-scale metabolic model of Aquifex aeolicus VF5. It holds 12 reactions and 5 genes.

reaction | equation | compartment | EC | gene rule | PMID
rxn00514: Inosine 5'-triphosphate pyrophosphohydrolase | H2O + ITP → PPi + IMP | cytosol | 3.6.1.8 | peg.248 | -
rxn01962: XTP pyrophosphohydrolase | H2O + XTP → PPi + XMP | cytosol | 3.6.1.19 | peg.248 | -
rxn00301: Guanosine 5'-triphosphate pyrophosphohydrolase | H2O + GTP → PPi + GMP | cytosol | 3.6.1.8 | peg.248 | -
rxn00463: Uridine triphosphate pyrophosphohydrolase | H2O + UTP → PPi + UMP | cytosol | 3.6.1.8 | peg.248 | -
rxn01351: 2'-Deoxyguanosine 5'-triphosphate pyrophosphohydrolase | H2O + dGTP → PPi + dGMP | cytosol | 3.6.1.19 | peg.248 | -
rxn02518: 2'-Deoxyinosine-5'-triphosphate pyrophosphohydrolase | H2O + dITP → PPi + dIMP | cytosol | 3.6.1.19 | peg.248 | -
rxn02503: ATP:2-amino-4-hydroxy-6-hydroxymethyl-7,8-dihydropteridine | ATP + 6-hydroxymethyl dihydropterin ⇌ AMP + 2-Amino-4-hydroxy-6-hydroxymethyl-7-8-dihydropteridinediphosphate | cytosol | 2.7.6.3 | peg.125 | -
rxn02201: 2-Amino-4-hydroxy-6-hydroxymethyl-7,8-dihydropteridine- | ABEE + 2-Amino-4-hydroxy-6-hydroxymethyl-7-8-dihydropteridinediphosphate → PPi + Dihydropteroate | cytosol | 2.5.1.15 | peg.1028 | -
rxn01603: 7,8-dihydropteroate:L-glutamate ligase (ADP-forming) | ATP + L-Glutamate + Dihydropteroate → ADP + Phosphate + H+ + Dihydrofolate | cytosol | 6.3.2.12 | peg.1417 | -
rxn00686: 5,6,7,8-Tetrahydrofolate:NADP+ oxidoreductase | NADP + Tetrahydrofolate ⇌ NADPH + H+ + Dihydrofolate | cytosol | 1.5.1.3 | peg.704 | -
rxn01602: Dihydrofolate:NADP+ oxidoreductase | NADP + Dihydrofolate ⇌ NADPH + H+ + Folate | cytosol | 1.5.1.3 | peg.704 | -
rxn00689: Tetrahydrofolate:L-glutamate gamma-ligase (ADP-forming) | ATP + L-Glutamate + Tetrahydrofolate → ADP + Phosphate + H+ + THF-L-glutamate | cytosol | 6.3.2.17 | peg.1417 | -